One subsystem of Lactobacillus sp. HMSC25A02 (Tjmoutinho/Lactobacillus), a genome-scale metabolic model of Lactobacillus sp. HMSC25A02: 4 reactions and 8 genes.
The model file names no subsystems; reactions are grouped by the subsystem or pathway that their identifiers have in BiGG, VMH, KEGG or MetaCyc, so a group may be only a fragment of its pathway.

reaction | equation | compartment | EC | gene rule | PMID
D-arabino-hex-3-ulose-6-phosphate isomerase | D-arabino-6-Phospho-hex-3-ulose ⇌ D-fructose-6-phosphate | cytosol | 5.3.1.27 | 1581063_._3_._peg_._2336 or 1581063_._3_._peg_._2366 | -
ATP:D-fructose-6-phosphate 1-phosphotransferase | ATP + D-fructose-6-phosphate ⇌ ADP + H+ + D-fructose-1,6-bisphosphate | cytosol | 2.7.1.11 | 1581063_._3_._peg_._1190 or 1581063_._3_._peg_._2925 | -
D-Fructose-1,6-bisphosphate 1-phosphohydrolase | H2O + D-fructose-1,6-bisphosphate → Phosphate + D-fructose-6-phosphate | cytosol | 3.1.3.11 | 1581063_._3_._peg_._239 or 1581063_._3_._peg_._2926 | -
D-fructose-1,6-bisphosphate D-glyceraldehyde-3-phosphate-lyase (glycerone-phosphate-forming) | D-fructose-1,6-bisphosphate ⇌ Glycerone-phosphate + Glyceraldehyde3-phosphate | cytosol | 4.1.2.13 | 1581063_._3_._peg_._2415 or 1581063_._3_._peg_._432 | -

Genes: 1581063_._3_._peg_._1190, 1581063_._3_._peg_._2925, 1581063_._3_._peg_._239, 1581063_._3_._peg_._2926, 1581063_._3_._peg_._2415, 1581063_._3_._peg_._432, 1581063_._3_._peg_._2336, 1581063_._3_._peg_._2366

Subsystem: Methane metabolism